Reactions with no subsystem in an organism or community that the file does not name (part 2 of 3)
Subsystem of 24_shewanella_putrefaciens_gca_002157365 (hariszaf/metabolic_toy_model), a genome-scale metabolic model of an organism or community that the file does not name. It holds 323 reactions and 246 genes.

103. Lysophospholipase L1 (2-acylglycerophosphotidate, n-C14:0) (periplasm) (rxn08797_c0), EC 3.1.1.5
   H2O + 1-tetradecanoyl-sn-glycerol 3-phosphate ⇌ H+ + Glycerol-3-phosphate + Myristic acid  (cytosol)
   Genes: ENSB:51qkAuX4eWM3yBD

104. isotetradecanoyl-glycerol-3-phosphate O-acyltransferase (rxn10207_c0), EC 2.3.1.15
   Glycerol-3-phosphate + fa1coa → CoA + 1-isotetradecanoyl-sn-glycerol 3-phosphate  (cytosol)
   Genes: ENSB:jI7GUnV-pMgFstM

105. myristoyl-glycerol-3-phosphate O-acyltransferase (rxn10203_c0), EC 2.3.1.15
   Glycerol-3-phosphate + Myristoyl-CoA → CoA + 1-tetradecanoyl-sn-glycerol 3-phosphate  (cytosol)
   Genes: ENSB:jI7GUnV-pMgFstM

106. glycerol-3-phosphate acyltransferase (C18:1) (rxn08552_c0), EC 2.3.1.15
   2 H+ + Glycerol-3-phosphate + Octadecenoyl-ACP → ACP + 1-octadec-11-enoyl-sn-glycerol 3-phosphate  (cytosol)
   Genes: ENSB:jI7GUnV-pMgFstM

107. 1-octadec-7-enoyl-sn-glycerol 3-phosphate O-acyltransferase (n-C18:1) (rxn08089_c0), EC 2.3.1.51
   H+ + Octadecenoyl-ACP + 1-octadec-11-enoyl-sn-glycerol 3-phosphate → ACP + 1,2-dioctadec-11-enoyl-sn-glycerol 3-phosphate  (cytosol)
   Genes: ENSB:vIqmhqJtN7kymGB

108. diacylglycerol kinase (n-C18:1) (rxn08300_c0), EC 2.7.1.107
   ATP + 1,2-Diacyl-sn-glycerol dioctadec-11-enoyl ⇌ ADP + 1,2-dioctadec-11-enoyl-sn-glycerol 3-phosphate  (cytosol)
   Genes: ENSB:qQ-z1BArJU9gnbn

109. CDP-diacylglycerol synthetase (n-C18:1) (rxn08312_c0), EC 2.7.7.41
   CTP + 1,2-dioctadec-11-enoyl-sn-glycerol 3-phosphate → PPi + H+ + CDP-1,2-dioctadec-11-enoylglycerol  (cytosol)
   Genes: ENSB:Jfj3K1VyJawhdpp

110. Phosphatidylserine syntase (n-C18:1) (rxn09211_c0), EC 2.7.8.8
   L-Serine + CDP-1,2-dioctadec-11-enoylglycerol → CMP + 2 H+ + phosphatidylserine dioctadec-11-enoyl  (cytosol)
   Genes: ENSB:j4aSlC4cV09FFfY or ENSB:eLSSuGmvAwL0zJj

111. Phosphatidylserine decarboxylase (n-C18:1) (rxn09203_c0), EC 4.1.1.65
   2 H+ + phosphatidylserine dioctadec-11-enoyl → CO2 + phosphatidylethanolamine dioctadec-11-enoyl  (cytosol)
   Genes: ENSB:YckYDmcIzGHqldI

112. Phosphatidylglycerol synthase (n-C14:1) (rxn09110_c0), EC 2.7.8.5
   Glycerol-3-phosphate + CDP-1,2-ditetradec-7-enoylglycerol ⇌ CMP + Phosphatidylglycerophosphate ditetradec-7-enoyl  (cytosol)
   Genes: ENSB:VVdEdnV2h8BUZ6b

113. phosphatidylglycerol phosphate phosphatase (n-C14:1) (rxn09103_c0), EC 3.1.3.27
   H2O + Phosphatidylglycerophosphate ditetradec-7-enoyl → Phosphate + H+ + Phosphatidylglycerol ditetradec-7-enoyl  (cytosol)
   Genes: ENSB:wXNLxxmGBJ9qqL7 or ENSB:60j73Y-Lnz43ySD

114. Lysophospholipase L2 (2-acylglycerophosphotidate, n-C14:0) (rxn08818_c0), EC 3.1.1.5
   H2O + 2-tetradecanoyl-sn-glycerol 3-phosphate ⇌ 2 H+ + Glycerol-3-phosphate + Myristic acid  (cytosol)
   Genes: ENSB:51qkAuX4eWM3yBD

115. Glycerophosphodiester phosphodiesterase (Glycerophosphoserine) (rxn08668_c0), EC 3.1.4.46
   H2O + Glycerophosphoserine ⇌ L-Serine + H+ + Glycerol-3-phosphate  (cytosol)
   Genes: ENSB:ebqk5monbpMhn8B or ENSB:PI_P1UXl0fvdBH5

116. isohexadecanoyl-CDPdiacylglycerol-serine O-phosphatidyltransferase (rxn10231_c0), EC 2.7.8.8
   L-Serine + CDP-1,2-diisohexadecanoylglycerol → CMP + 2 H+ + Diisohexadecanoylphosphatidylserine  (cytosol)
   Genes: ENSB:j4aSlC4cV09FFfY or ENSB:eLSSuGmvAwL0zJj

117. isohexadecanoyl-phosphatidylserine decarboxylase (rxn10237_c0), EC 4.1.1.65
   2 H+ + Diisohexadecanoylphosphatidylserine → CO2 + Diisohexadecanoylphosphatidylethanolamine  (cytosol)
   Genes: ENSB:YckYDmcIzGHqldI

118. isotetradecanoyl-CDPdiacylglycerol-serine O-phosphatidyltransferase (rxn10228_c0), EC 2.7.8.8
   L-Serine + CDP-1,2-diisotetradecanoylglycerol → CMP + 2 H+ + Diisotetradecanoylphosphatidylserine  (cytosol)
   Genes: ENSB:j4aSlC4cV09FFfY or ENSB:eLSSuGmvAwL0zJj

119. isotetradecanoyl-phosphatidylserine decarboxylase (rxn10234_c0), EC 4.1.1.65
   2 H+ + Diisotetradecanoylphosphatidylserine → CO2 + Diisotetradecanoylphosphatidylethanolamine  (cytosol)
   Genes: ENSB:YckYDmcIzGHqldI

120. Phosphatidylserine syntase (n-C16:1) (rxn09209_c0), EC 2.7.8.8
   L-Serine + CDP-1,2-dihexadec-9-enoylglycerol → CMP + 2 H+ + phosphatidylserine dihexadec-9-enoyl  (cytosol)
   Genes: ENSB:j4aSlC4cV09FFfY or ENSB:eLSSuGmvAwL0zJj

121. Phosphatidylserine decarboxylase (n-C16:1) (rxn09201_c0), EC 4.1.1.65
   2 H+ + phosphatidylserine dihexadec-9-enoyl → CO2 + phosphatidylethanolamine dihexadec-9enoyl  (cytosol)
   Genes: ENSB:YckYDmcIzGHqldI

122. anteisopentadecanoyl-CDPdiacylglycerol-serine O-phosphatidyltransferase (rxn10230_c0), EC 2.7.8.8
   L-Serine + CDP-1,2-dianteisopentadecanoylglycerol → CMP + 2 H+ + Dianteisopentadecanoylphosphatidylserine  (cytosol)
   Genes: ENSB:j4aSlC4cV09FFfY or ENSB:eLSSuGmvAwL0zJj

123. anteisopentadecanoyl-phosphatidylserine decarboxylase (rxn10236_c0), EC 4.1.1.65
   2 H+ + Dianteisopentadecanoylphosphatidylserine → CO2 + Dianteisopentadecanoylphosphatidylethanolamine  (cytosol)
   Genes: ENSB:YckYDmcIzGHqldI

124. anteisoheptadecanoyl-CDPdiacylglycerol-serine O-phosphatidyltransferase (rxn10227_c0), EC 2.7.8.8
   L-Serine + CDP-1,2-dianteisoheptadecanoylglycerol → CMP + 2 H+ + Dianteisoheptadecanoylphosphatidylserine  (cytosol)
   Genes: ENSB:j4aSlC4cV09FFfY or ENSB:eLSSuGmvAwL0zJj

125. anteisoheptadecanoyl-phosphatidylserine decarboxylase (rxn10233_c0), EC 4.1.1.65
   2 H+ + Dianteisoheptadecanoylphosphatidylserine → CO2 + Dianteisoheptadecanoylphosphatidylethanolamine  (cytosol)
   Genes: ENSB:YckYDmcIzGHqldI

126. Phosphatidylserine syntase (n-C18:0) (rxn09210_c0), EC 2.7.8.8
   L-Serine + CDP-1,2-dioctadecanoylglycerol → CMP + 2 H+ + phosphatidylserine dioctadecanoyl  (cytosol)
   Genes: ENSB:j4aSlC4cV09FFfY or ENSB:eLSSuGmvAwL0zJj

127. Phosphatidylserine decarboxylase (n-C18:0) (rxn09202_c0), EC 4.1.1.65
   2 H+ + phosphatidylserine dioctadecanoyl → CO2 + phosphatidylethanolamine dioctadecanoyl  (cytosol)
   Genes: ENSB:YckYDmcIzGHqldI

128. Phosphatidylserine syntase (n-C12:0) (rxn09205_c0), EC 2.7.8.8
   L-Serine + CDP-1,2-didodecanoylglycerol → CMP + 2 H+ + phosphatidylserine didodecanoyl  (cytosol)
   Genes: ENSB:j4aSlC4cV09FFfY or ENSB:eLSSuGmvAwL0zJj

129. Phosphatidylserine decarboxylase (n-C12:0) (rxn09197_c0), EC 4.1.1.65
   2 H+ + phosphatidylserine didodecanoyl → CO2 + phosphatidylethanolamine didodecanoyl  (cytosol)
   Genes: ENSB:YckYDmcIzGHqldI

130. isopentadecanoyl-CDPdiacylglycerol-serine O-phosphatidyltransferase (rxn10229_c0), EC 2.7.8.8
   L-Serine + CDP-1,2-diisopentadecanoylglycerol → CMP + 2 H+ + Diisopentadecanoylphosphatidylserine  (cytosol)
   Genes: ENSB:j4aSlC4cV09FFfY or ENSB:eLSSuGmvAwL0zJj

131. isopentadecanoyl-phosphatidylserine decarboxylase (rxn10235_c0), EC 4.1.1.65
   2 H+ + Diisopentadecanoylphosphatidylserine → CO2 + Diisopentadecanoylphosphatidylethanolamine  (cytosol)
   Genes: ENSB:YckYDmcIzGHqldI

132. isoheptadecanoyl-CDPdiacylglycerol-serine O-phosphatidyltransferase (rxn10226_c0), EC 2.7.8.8
   L-Serine + CDP-1,2-diisoheptadecanoylglycerol → CMP + 2 H+ + Diisoheptadecanoylphosphatidylserine  (cytosol)
   Genes: ENSB:j4aSlC4cV09FFfY or ENSB:eLSSuGmvAwL0zJj

133. isoheptadecanoyl-phosphatidylserine decarboxylase (rxn10232_c0), EC 4.1.1.65
   2 H+ + Diisoheptadecanoylphosphatidylserine → CO2 + Diisoheptadecanoylphosphatidylethanolamine  (cytosol)
   Genes: ENSB:YckYDmcIzGHqldI

134. Phosphatidylserine syntase (n-C14:1) (rxn09207_c0), EC 2.7.8.8
   L-Serine + CDP-1,2-ditetradec-7-enoylglycerol → CMP + 2 H+ + phosphatidylserine ditetradec-7-enoyl  (cytosol)
   Genes: ENSB:j4aSlC4cV09FFfY or ENSB:eLSSuGmvAwL0zJj

135. Phosphatidylserine decarboxylase (n-C14:1) (rxn09199_c0), EC 4.1.1.65
   2 H+ + phosphatidylserine ditetradec-7-enoyl → CO2 + phosphatidylethanolamine ditetradec-7-enoyl  (cytosol)
   Genes: ENSB:YckYDmcIzGHqldI

136. Phosphatidylserine syntase (n-C16:0) (rxn09208_c0), EC 2.7.8.8
   L-Serine + CDP-1,2-dihexadecanoylglycerol → CMP + 2 H+ + phosphatidylserine dihexadecanoyl  (cytosol)
   Genes: ENSB:j4aSlC4cV09FFfY or ENSB:eLSSuGmvAwL0zJj

137. Phosphatidylserine decarboxylase (n-C16:0) (rxn09200_c0), EC 4.1.1.65
   2 H+ + phosphatidylserine dihexadecanoyl → CO2 + phosphatidylethanolamine dihexadecanoyl  (cytosol)
   Genes: ENSB:YckYDmcIzGHqldI

138. anteisoheptadecanoyl-glycerol-3-phosphate O-acyltransferase (rxn10206_c0), EC 2.3.1.15
   Glycerol-3-phosphate + fa12coa → CoA + 1-anteisoheptadecanoyl-sn-glycerol 3-phosphate  (cytosol)
   Genes: ENSB:jI7GUnV-pMgFstM

139. glycerol-3-phosphate: acyl-coa acyltransferase (16:0) (rxn10202_c0), EC 2.3.1.15
   H+ + Glycerol-3-phosphate + Palmitoyl-CoA → CoA + 1-hexadecanoyl-sn-glycerol 3-phosphate  (cytosol)
   Genes: ENSB:jI7GUnV-pMgFstM

140. anteisoheptadecanoyl-CDPdiacylglycerol:sn-glycerol-3-phosphate 3-phosphatidyltransferase (rxn10260_c0), EC 2.7.8.5
   Glycerol-3-phosphate + CDP-1,2-dianteisoheptadecanoylglycerol ⇌ CMP + Dianteisoheptadecanoylphosphatidylglycerophosphate  (cytosol)
   Genes: ENSB:VVdEdnV2h8BUZ6b

141. anteisoheptadecanoyl-Phosphatidylglycerophosphate phosphohydrolase (rxn10266_c0), EC 3.1.3.27
   H2O + Dianteisoheptadecanoylphosphatidylglycerophosphate → Phosphate + H+ + Dianteisoheptadecanoylphosphatidylglycerol  (cytosol)
   Genes: ENSB:wXNLxxmGBJ9qqL7 or ENSB:60j73Y-Lnz43ySD

142. isoheptadecanoyl-CDPdiacylglycerol:sn-glycerol-3-phosphate 3-phosphatidyltransferase (rxn10259_c0), EC 2.7.8.5
   Glycerol-3-phosphate + CDP-1,2-diisoheptadecanoylglycerol ⇌ CMP + Diisoheptadecanoylphosphatidylglycerophosphate  (cytosol)
   Genes: ENSB:VVdEdnV2h8BUZ6b

143. isoheptadecanoyl-Phosphatidylglycerophosphate phosphohydrolase (rxn10265_c0), EC 3.1.3.27
   H2O + Diisoheptadecanoylphosphatidylglycerophosphate → Phosphate + H+ + Diisoheptadecanoylphosphatidylglycerol  (cytosol)
   Genes: ENSB:wXNLxxmGBJ9qqL7 or ENSB:60j73Y-Lnz43ySD

144. Lysophospholipase L1 (2-acylglycerophosphotidate, n-C16:1) (periplasm) (rxn08800_c0), EC 3.1.1.5
   H2O + 1-hexadec-9-enoyl-sn-glycerol 3-phosphate ⇌ 2 H+ + Glycerol-3-phosphate + hexadecenoate  (cytosol)
   Genes: ENSB:51qkAuX4eWM3yBD

145. isotetradecanoyl-CDPdiacylglycerol:sn-glycerol-3-phosphate 3-phosphatidyltransferase (rxn10261_c0), EC 2.7.8.5
   Glycerol-3-phosphate + CDP-1,2-diisotetradecanoylglycerol ⇌ CMP + Diisotetradecanoylphosphatidylglycerophosphate  (cytosol)
   Genes: ENSB:VVdEdnV2h8BUZ6b

146. isotetradecanoyl-Phosphatidylglycerophosphate phosphohydrolase (rxn10267_c0), EC 3.1.3.27
   H2O + Diisotetradecanoylphosphatidylglycerophosphate → Phosphate + H+ + Diisotetradecanoylphosphatidylglycerol  (cytosol)
   Genes: ENSB:wXNLxxmGBJ9qqL7 or ENSB:60j73Y-Lnz43ySD

147. Phosphatidylglycerol synthase (n-C12:0) (rxn09108_c0), EC 2.7.8.5
   Glycerol-3-phosphate + CDP-1,2-didodecanoylglycerol ⇌ CMP + Phosphatidylglycerophosphate didodecanoyl  (cytosol)
   Genes: ENSB:VVdEdnV2h8BUZ6b

148. phosphatidylglycerol phosphate phosphatase (n-C14:0) (rxn09101_c0), EC 3.1.3.27
   H2O + Phosphatidylglycerophosphate didodecanoyl → Phosphate + H+ + Phosphatidylglycerol didodecanoyl  (cytosol)
   Genes: ENSB:wXNLxxmGBJ9qqL7 or ENSB:60j73Y-Lnz43ySD

149. Phosphatidylglycerol synthase (n-C16:1) (rxn09112_c0), EC 2.7.8.5
   Glycerol-3-phosphate + CDP-1,2-dihexadec-9-enoylglycerol ⇌ CMP + Phosphatidylglycerophosphate dihexadec-9-enoyl  (cytosol)
   Genes: ENSB:VVdEdnV2h8BUZ6b

150. phosphatidylglycerol phosphate phosphatase (n-C16:1) (rxn09105_c0), EC 3.1.3.27
   H2O + Phosphatidylglycerophosphate dihexadec-9-enoyl → Phosphate + H+ + Phosphatidylglycerol dihexadec-9-enoyl  (cytosol)
   Genes: ENSB:wXNLxxmGBJ9qqL7 or ENSB:60j73Y-Lnz43ySD

151. Lysophospholipase L1 (2-acylglycerophosphoglycerol, n-C16:1) (periplasm) (rxn08814_c0), EC 3.1.1.5
   H2O + 1-Acyl-sn-glycero-3-phosphoglycerol hexadec-9-enoyl ⇌ H+ + Glycerophosphoglycerol + hexadecenoate  (cytosol)
   Genes: ENSB:51qkAuX4eWM3yBD

152. Glycerophosphodiester phosphodiesterase (Glycerophosphoglycerol) (rxn08669_c0), EC 3.1.4.46
   H2O + Glycerophosphoglycerol → H+ + Glycerol-3-phosphate + Glycerol  (cytosol)
   Genes: ENSB:ebqk5monbpMhn8B or ENSB:PI_P1UXl0fvdBH5

153. Lysophospholipase L2 (2-acylglycerophosphoglycerol, n-C12:0) (rxn08845_c0), EC 3.1.1.5
   H2O + 2-Acyl-sn-glycero-3-phosphoglycerol dodecanoyl ⇌ H+ + ddca + Glycerophosphoglycerol  (cytosol)
   Genes: ENSB:51qkAuX4eWM3yBD

154. Lysophospholipase L1 (2-acylglycerophosphoethanolamine, n-C12:0) (periplasm) (rxn08803_c0), EC 3.1.1.5
   H2O + 1-Acyl-sn-glycero-3-phosphoethanolamine dodecanoyl ⇌ H+ + Glycerophosphoethanolamine + ddca  (cytosol)
   Genes: ENSB:51qkAuX4eWM3yBD

155. Lysophospholipase L2 (2-acylglycerophosphoethanolamine, n-C18:1) (rxn08844_c0), EC 3.1.1.5
   H2O + 2-Acyl-sn-glycero-3-phosphoethanolamine octadec-11-enoyl ⇌ H+ + Glycerophosphoethanolamine + octadecenoate  (cytosol)
   Genes: ENSB:51qkAuX4eWM3yBD

156. Lysophospholipase L2 (2-acylglycerophosphoethanolamine, n-C18:0) (rxn08843_c0), EC 3.1.1.5
   H2O + 2-Acyl-sn-glycero-3-phosphoethanolamine (n-C18:0) ⇌ H+ + Glycerophosphoethanolamine + ocdca  (cytosol)
   Genes: ENSB:51qkAuX4eWM3yBD

157. Lysophospholipase L1 (2-acylglycerophosphoethanolamine, n-C14:0) (periplasm) (rxn08804_c0), EC 3.1.1.5
   H2O + 1-Acyl-sn-glycero-3-phosphoethanolamine tetradecanoyl ⇌ H+ + Glycerophosphoethanolamine + Myristic acid  (cytosol)
   Genes: ENSB:51qkAuX4eWM3yBD

158. Lysophospholipase L1 (2-acylglycerophosphoethanolamine, n-C16:0) (periplasm) (rxn08806_c0), EC 3.1.1.5
   H2O + 1-Acyl-sn-glycero-3-phosphoethanolamine hexadecanoyl ⇌ H+ + Palmitate + Glycerophosphoethanolamine  (cytosol)
   Genes: ENSB:51qkAuX4eWM3yBD

159. Lysophospholipase L1 (2-acylglycerophosphoglycerol, n-C16:0) (periplasm) (rxn08813_c0), EC 3.1.1.5
   H2O + 1-Acyl-sn-glycero-3-phosphoglycerol hexadecanoyl ⇌ H+ + Palmitate + Glycerophosphoglycerol  (cytosol)
   Genes: ENSB:51qkAuX4eWM3yBD

160. Lysophospholipase L1 (2-acylglycerophosphoglycerol, n-C18:0) (periplasm) (rxn08815_c0), EC 3.1.1.5
   H2O + 1-Acyl-sn-glycero-3-phosphoglycerol octadecanoyl ⇌ H+ + ocdca + Glycerophosphoglycerol  (cytosol)
   Genes: ENSB:51qkAuX4eWM3yBD

161. 2-acyl-glycerophospho-ethanolamine acyltransferase (n-C18:0) (rxn07951_c0), EC 2.3.1.40
   ATP + ocdca + 2-Acyl-sn-glycero-3-phosphoethanolamine (n-C18:0) → PPi + AMP + H+ + phosphatidylethanolamine dioctadecanoyl  (cytosol)
   Genes: ENSB:NpwxRIqsV3qa51o

162. 2-acyl-glycerophospho-glycerol acyltransferase (n-C18:0) (rxn07965_c0), EC 2.3.1.40
   ATP + ocdca + 2-Acyl-sn-glycero-3-phosphoglycerol octadecanoyl → PPi + AMP + H+ + Phosphatidylglycerol dioctadecanoyl  (cytosol)
   Genes: ENSB:NpwxRIqsV3qa51o

163. Phospholipase A1 (phosphatidate, n-C18:0) (periplasm) (rxn09128_c0), EC 3.1.1.32
   H2O + 1,2-dioctadecanoyl-sn-glycerol 3-phosphate ⇌ H+ + ocdca + 2-octadecanoyl-sn-glycerol 3-phosphate  (cytosol)
   Genes: ENSB:hciXOFM9sdFUPvs

164. Lysophospholipase L2 (2-acylglycerophosphoglycerol, n-C18:0) (rxn08850_c0), EC 3.1.1.5
   H2O + 2-Acyl-sn-glycero-3-phosphoglycerol octadecanoyl ⇌ H+ + ocdca + Glycerophosphoglycerol  (cytosol)
   Genes: ENSB:51qkAuX4eWM3yBD

165. Lysophospholipase L1 (2-acylglycerophosphoglycerol, n-C14:1) (periplasm) (rxn08812_c0), EC 3.1.1.5
   H2O + 1-Acyl-sn-glycero-3-phosphoglycerol tetradec-7-enoyl ⇌ H+ + Glycerophosphoglycerol + tetradecenoate  (cytosol)
   Genes: ENSB:51qkAuX4eWM3yBD

166. Lysophospholipase L2 (2-acylglycerophosphoglycerol, n-C14:0) (rxn08846_c0), EC 3.1.1.5
   H2O + 2-Acyl-sn-glycero-3-phosphoglycerol tetradecanoyl ⇌ H+ + Glycerophosphoglycerol + Myristic acid  (cytosol)
   Genes: ENSB:51qkAuX4eWM3yBD

167. Lysophospholipase L2 (2-acylglycerophosphoglycerol, n-C18:1) (rxn08851_c0), EC 3.1.1.5
   H2O + 2-Acyl-sn-glycero-3-phosphoglycerol octadec-11-enoyl ⇌ H+ + Glycerophosphoglycerol + octadecenoate  (cytosol)
   Genes: ENSB:51qkAuX4eWM3yBD

168. Lysophospholipase L1 (2-acylglycerophosphoglycerol, n-C12:0) (periplasm) (rxn08810_c0), EC 3.1.1.5
   H2O + 1-Acyl-sn-glycero-3-phosphoglycerol dodecanoyl ⇌ H+ + ddca + Glycerophosphoglycerol  (cytosol)
   Genes: ENSB:51qkAuX4eWM3yBD

169. Lysophospholipase L1 (2-acylglycerophosphoglycerol, n-C14:0) (periplasm) (rxn08811_c0), EC 3.1.1.5
   H2O + 1-Acyl-sn-glycero-3-phosphoglycerol tetradecanoyl ⇌ H+ + Glycerophosphoglycerol + Myristic acid  (cytosol)
   Genes: ENSB:51qkAuX4eWM3yBD

170. Lysophospholipase L1 (2-acylglycerophosphoglycerol, n-C18:1) (periplasm) (rxn08816_c0), EC 3.1.1.5
   H2O + 1-Acyl-sn-glycero-3-phosphoglycerol octadec-11-enoyl ⇌ H+ + Glycerophosphoglycerol + octadecenoate  (cytosol)
   Genes: ENSB:51qkAuX4eWM3yBD

171. Lysophospholipase L2 (2-acylglycerophosphoglycerol, n-C16:1) (rxn08849_c0), EC 3.1.1.5
   H2O + 2-Acyl-sn-glycero-3-phosphoglycerol hexadec-9-enoyl ⇌ H+ + Glycerophosphoglycerol + hexadecenoate  (cytosol)
   Genes: ENSB:51qkAuX4eWM3yBD

172. 2-acyl-glycerophospho-glycerol acyltransferase (n-C16:1) (rxn07964_c0), EC 2.3.1.40
   ATP + hexadecenoate + 2-Acyl-sn-glycero-3-phosphoglycerol hexadec-9-enoyl → PPi + AMP + H+ + Phosphatidylglycerol dihexadec-9-enoyl  (cytosol)
   Genes: ENSB:NpwxRIqsV3qa51o

173. fatty-acid--CoA ligase (hexadecenoate), peroxisomal (rxn09450_c0)
   ATP + CoA + hexadecenoate → PPi + AMP + Hexadecenoyl-CoA  (cytosol)
   Genes: ENSB:zsUwshzmTQO0TTw or ENSB:wZCqEAS0VgzQjYD or ENSB:-GyKsID1h7DQqNL or ENSB:UDLr-0YA0hy-CDO or ENSB:mGnH31BF-jsVCd9

174. Lysophospholipase L2 (2-acylglycerophosphoethanolamine, n-C16:1) (rxn08842_c0), EC 3.1.1.5
   H2O + 2-Acyl-sn-glycero-3-phosphoethanolamine hexadec-9-enoyl ⇌ H+ + Glycerophosphoethanolamine + hexadecenoate  (cytosol)
   Genes: ENSB:51qkAuX4eWM3yBD

175. Lysophospholipase L1 (2-acylglycerophosphoethanolamine, n-C14:1) (periplasm) (rxn08805_c0), EC 3.1.1.5
   H2O + 1-Acyl-sn-glycero-3-phosphoethanolamine tetradec-7-enoyl ⇌ H+ + Glycerophosphoethanolamine + tetradecenoate  (cytosol)
   Genes: ENSB:51qkAuX4eWM3yBD

176. 2-acyl-glycerophospho-ethanolamine acyltransferase (n-C14:1) (rxn07948_c0), EC 2.3.1.40
   ATP + tetradecenoate + 2-Acyl-sn-glycero-3-phosphoethanolamine tetradec-7-enoyl → PPi + AMP + H+ + phosphatidylethanolamine ditetradec-7-enoyl  (cytosol)
   Genes: ENSB:NpwxRIqsV3qa51o

177. 2-acyl-glycerophospho-glycerol acyltransferase (n-C18:1) (rxn07966_c0), EC 2.3.1.40
   ATP + octadecenoate + 2-Acyl-sn-glycero-3-phosphoglycerol octadec-11-enoyl → PPi + AMP + H+ + Phosphatidylglycerol dioctadec-11-enoyl  (cytosol)
   Genes: ENSB:NpwxRIqsV3qa51o

178. 2-acyl-glycerophospho-ethanolamine acyltransferase (n-C18:1) (rxn07952_c0), EC 2.3.1.40
   ATP + octadecenoate + 2-Acyl-sn-glycero-3-phosphoethanolamine octadec-11-enoyl → PPi + AMP + H+ + phosphatidylethanolamine dioctadec-11-enoyl  (cytosol)
   Genes: ENSB:NpwxRIqsV3qa51o

179. fatty-acid--CoA ligase (octadecenoate) (rxn09448_c0)
   ATP + CoA + octadecenoate → PPi + AMP + Octadecenoyl-CoA  (cytosol)
   Genes: ENSB:zsUwshzmTQO0TTw or ENSB:wZCqEAS0VgzQjYD or ENSB:-GyKsID1h7DQqNL or ENSB:UDLr-0YA0hy-CDO or ENSB:mGnH31BF-jsVCd9

180. DNA replication (rxn13783_c0)
   → DNA replication  (cytosol)
   Genes: ENSB:dSo4jORe6H4Wj-s or ENSB:W61qWXZ2-1EoBG6 or ENSB:BjYH-BEtw_zg9ag or ENSB:H-CbMdwM3P5xb-Z or (ENSB:7plNJKMMNHC-GL- and ENSB:BvrUQ-14gJKbFG3 and (ENSB:AEGn1eZAcJXohTH or ENSB:zTRYFFyIbgP9hlm) and ENSB:NHl38CFcW1k7SDb and ENSB:HG2EBj8LJZHKa0J and ENSB:B2lC1eM43A1SlKn and ENSB:aVh0mhbpOZX9iZK and ENSB:WkDoesp7edeEkl- and ENSB:lC4f8i93NUlGCU6 and ENSB:u6Wrg_B6VYZryUs and ENSB:Ya_F7XmWmfmUxCJ and ENSB:nNLFiL7zQ8nQsjY and ENSB:W27BfCj1X0h-8Fd and ENSB:VjDeUAYThVPhF_M)

181. Sulfate adenyltransferase (rxn09240_c0)
   H2O + ATP + GTP + Sulfate → Phosphate + PPi + GDP + H+ + APS  (cytosol)
   Genes: ENSB:K56yQUBNi301H2d and ENSB:XqyLez5Sd-ARw8p

182. O-Succinylbenzoyl-CoA 1,4-dihydroxy-2-naphthoate-lyase (rxn02898_c0), EC 4.1.3.36
   Succinylbenzoyl-CoA → CoA + 1-4-Dihydroxy-2-naphthoate  (cytosol)
   Genes: ENSB:1N03ihwtT7M5WnQ

183. succinate dehyrdogenase (rxn10126_c0)
   FADH2 + Ubiquinone-8 → FAD + H+ + Ubiquinol-8  (cytosol)
   Genes: ENSB:j5Tyv-6i822ohW8 or ENSB:23ywBfLGLl6J0t6

184. 12-methyl-3-hydroxy-tetra-decanoyl-ACP hydro-lyase (rxn05377_c0), EC 4.2.1.0
   12-methyl-3-hydroxy-tetra-decanoyl-ACP ⇌ H2O + 12-methyl-trans-tetra-dec-2-enoyl-ACP  (cytosol)
   Genes: ENSB:pKekb0q0ifOsYig

185. Lactose galactohydrolase (rxn00816_c0), EC 3.2.1.108, 3.2.1.23
   H2O + LACT ⇌ D-Glucose + Galactose  (cytosol)
   Genes: ENSB:BpZKb3uZJ7x_O2J

186. Maltodextrin glucosidase (maltopentaose) (rxn08934_c0)
   H2O + Maltopentaose ⇌ D-Glucose + Maltotetraose  (cytosol)
   Genes: ENSB:xnhEXxaMZ5pAwcA

187. Maltodextrin glucosidase (maltohexaose) (rxn08935_c0)
   H2O + Maltohexaose ⇌ D-Glucose + Maltopentaose  (cytosol)
   Genes: ENSB:xnhEXxaMZ5pAwcA

188. Amylomaltase (maltohexaose) (rxn08129_c0), EC 2.4.1.25
   Maltose + Maltohexaose ⇌ D-Glucose + Maltoheptaose  (cytosol)
   Genes: ENSB:PeyWPMBPnho22N3

189. Maltodextrin phosphorylase (maltopentaose) (rxn08941_c0)
   Phosphate + Maltopentaose ⇌ Glucose-1-phosphate + Maltotetraose  (cytosol)
   Genes: ENSB:0wvG72B4ex1Rgcj

190. 1,4-alpha-glucan-branching enzyme (rxn05740_c0)
   Phosphate + Glycogen ⇌ Glucose-1-phosphate + glycogen(n-1)  (cytosol)
   Genes: ENSB:0wvG72B4ex1Rgcj

191. Maltodextrin phosphorylase (maltohexaose) (rxn08942_c0)
   Phosphate + Maltohexaose ⇌ Glucose-1-phosphate + Maltopentaose  (cytosol)
   Genes: ENSB:0wvG72B4ex1Rgcj

192. glycogen synthase (ADPGlc) (rxn08615_c0), EC 2.4.1.21
   ADPglucose + glycogen(n-1) ⇌ ADP + Glycogen  (cytosol)
   Genes: ENSB:NxPsfhnAOuwXcLt

193. P1,P5-bis(5'-adenosyl)pentaphosphate nucleotidohydrolase (ATP-forming) (rxn08137_c0), EC 3.6.1.61
   H2O + Bis(5'-adenosyl) pentaphosphate ⇌ ATP + ADP  (cytosol)
   Genes: ENSB:YF-m5wU8TW1AiFl

194. 8-methyl-3-hydroxy-decanoyl-ACP hydro-lyase (rxn05369_c0), EC 4.2.1.0
   8-methyl-3-hydroxy-decanoyl-ACP ⇌ H2O + 8-methyl-trans-dec-2-enoyl-ACP  (cytosol)
   Genes: ENSB:pKekb0q0ifOsYig

195. Methyltransferase (rxn11944_c0), EC 2.1.1.-
   S-Adenosyl-L-methionine + Tetrahydropteroyltri-L-glutamate → S-Adenosyl-homocysteine + H+ + 5-Methyltetrahydropteroyltri-L-glutamate  (cytosol)
   Genes: ENSB:EoFHISn8gUVcEaX

196. diacylglycerol kinase (n-C14:1) (rxn08296_c0), EC 2.7.1.107
   ATP + 1,2-Diacyl-sn-glycerol ditetradec-7-enoyl → ADP + 1,2-ditetradec-7-enoyl-sn-glycerol 3-phosphate  (cytosol)
   Genes: ENSB:qQ-z1BArJU9gnbn

197. CDP-diacylglycerol synthetase (n-C14:1) (rxn08308_c0), EC 2.7.7.41
   CTP + 1,2-ditetradec-7-enoyl-sn-glycerol 3-phosphate → PPi + H+ + CDP-1,2-ditetradec-7-enoylglycerol  (cytosol)
   Genes: ENSB:Jfj3K1VyJawhdpp

198. anteisoheptadecanoyl-Diacylglycerol kinase (rxn10254_c0), EC 2.7.1.107
   ATP + 1,2-Dianteisoheptadecanoyl-sn-glycerol ⇌ ADP + 1,2-dianteisoheptadecanoyl-sn-glycerol 3-phosphate  (cytosol)
   Genes: ENSB:qQ-z1BArJU9gnbn

199. anteisoheptadecanoyl-phosphatidate cytidylyltransferase (rxn10221_c0), EC 2.7.7.41
   CTP + 1,2-dianteisoheptadecanoyl-sn-glycerol 3-phosphate → PPi + H+ + CDP-1,2-dianteisoheptadecanoylglycerol  (cytosol)
   Genes: ENSB:Jfj3K1VyJawhdpp

200. 5-methyl-3-hydroxy-hexanoyl-ACP hydro-lyase (rxn05386_c0), EC 4.2.1.0
   5-methyl-3-hydroxy-hexanoyl-ACP ⇌ H2O + 5-methyl-trans-hex-2-enoyl-ACP  (cytosol)
   Genes: ENSB:pKekb0q0ifOsYig or ENSB:6XgJiXQy_jgdYGf

201. Branched-chain acyl-CoA dehydrogenase (rxn02270_c0), EC 1.3.99.12
   FADH2 + Tiglyl-CoA → FAD + H+ + 2-Methylbutyryl-CoA  (cytosol)
   Genes: ENSB:40StkjGqs2eTThL

202. 7-methyl-3-hydroxy-octanoyl-ACP hydro-lyase (rxn05390_c0), EC 4.2.1.0
   7-methyl-3-hydroxy-octanoyl-ACP ⇌ H2O + 7-methyl-trans-oct-2-enoyl-ACP  (cytosol)
   Genes: ENSB:6XgJiXQy_jgdYGf or ENSB:pKekb0q0ifOsYig

203. ATP:L-selenomethione S-adenosyltransferase (rxn03264_c0), EC 2.5.1.6
   H2O + ATP + Selenomethionine → Phosphate + PPi + H+ + Se-Adenosylselenomethionine  (cytosol)
   Genes: ENSB:oRgQcQOpj3_Z-Bm

204. NAD kinase (dTTP) (rxn10060_c0), EC 2.7.1.23
   NAD + TTP → NADP + H+ + dTDP  (cytosol)
   Genes: ENSB:IdL0dR1Y6UNsOZz

205. methionyl aminopeptidase (rxn12638_c0)
   H2O + gly-pro-L → Glycine + L-Proline  (cytosol)
   Genes: ENSB:CI3kHFgyRbo0mh5 or ENSB:oLd-HX6FUoroBFs or ENSB:LE9gjQhJQqv1R18 or ENSB:3_Vq1DuNbeEbZzE or ENSB:G5miuuJ3xnVr8Ph or ENSB:Kz3hhKJXnZyn9PW or ENSB:3_Vq1DuNbeEbZzE or ENSB:S09UJmU5TYBjZF6 or ENSB:IJ9Kncg_-2fkM9z

206. proline oxidase (rxn13741_c0), EC 1.5.1.2
   L-Proline + Ubiquinone-8 → H+ + 1-Pyrroline-5-carboxylate + Ubiquinol-8  (cytosol)
   Genes: ENSB:26JWa7_ZClayTk9

207. FACOAL150(anteiso) (rxn05248_c0), EC 6.2.1.3
   ATP + CoA + fa4 → PPi + AMP + fa4coa  (cytosol)
   Genes: ENSB:zsUwshzmTQO0TTw or ENSB:wZCqEAS0VgzQjYD or ENSB:-GyKsID1h7DQqNL or ENSB:UDLr-0YA0hy-CDO or ENSB:mGnH31BF-jsVCd9

208. N-Acetyl-D-glucosamine(anhydrous)N-Acetylmuramyl-tetrapeptide beta -1,4-N-acetylglucosaminidase (rxn08078_c0)
   H2O + N-Acetyl-D-glucosamine(anhydrous)N-Acetylmuramyl-tetrapeptide ⇌ N-Acetyl-D-glucosamine + 1,6-anhydrous-N-Acetylmuramyl-tetrapeptide  (cytosol)
   Genes: ENSB:zygJHaqLvmuZ-cn or ENSB:efO_pPesYhA4sr-

209. anhydrous-N-Acetylmuramyl-tetrapeptide amidase (rxn08124_c0)
   H2O + 1,6-anhydrous-N-Acetylmuramyl-tetrapeptide ⇌ L-alanine-D-glutamate-meso-2,6-diaminoheptanedioate-D-alanine + 1,6-anhydrous-N-Acetylmuramate  (cytosol)
   Genes: ENSB:Zb2Qf-iFtFC72iK or ENSB:QF9RZUlma6BFAbL

210. UDP-N-acetylmuramate:L-alanyl-gamma-D-glutamyl-meso-diaminopimelate-D-alanine ligase (rxn09360_c0)
   ATP + UDP-MurNAc + L-alanine-D-glutamate-meso-2,6-diaminoheptanedioate-D-alanine → ADP + Phosphate + H+ + UDP-N-acetylmuramoyl-L-alanyl-D-gamma-glutamyl-meso-2,6-diaminopimelate-D-alanine  (cytosol)
   Genes: ENSB:0peEFnDjL67QzCG

211. N-Acetyl-D-glucosamine(anhydrous)N-Acetylmuramyl-tetrapeptide amidase (rxn08076_c0)
   H2O + N-Acetyl-D-glucosamine(anhydrous)N-Acetylmuramyl-tetrapeptide ⇌ L-alanine-D-glutamate-meso-2,6-diaminoheptanedioate-D-alanine + N-Acetyl-D-glucosamine(anhydrous)N-Acetylmuramic acid  (cytosol)
   Genes: ENSB:Zb2Qf-iFtFC72iK or ENSB:QF9RZUlma6BFAbL

212. N-Acetyl-D-glucosamine(anhydrous)N-Acetylmuramyl-tripeptide amidase (rxn08073_c0)
   H2O + N-Acetyl-D-glucosamine(anhydrous)N-Acetylmuramyl-tripeptide ⇌ L-alanine-D-glutamate-meso-2,6-diaminoheptanedioate + N-Acetyl-D-glucosamine(anhydrous)N-Acetylmuramic acid  (cytosol)
   Genes: ENSB:Zb2Qf-iFtFC72iK or ENSB:QF9RZUlma6BFAbL

213. anhydrous-N-Acetylmuramyl-tripeptide amidase (rxn08123_c0)
   H2O + 1,6-anhydrous-N-Acetylmuramyl-tripeptide ⇌ L-alanine-D-glutamate-meso-2,6-diaminoheptanedioate + 1,6-anhydrous-N-Acetylmuramate  (cytosol)
   Genes: ENSB:Zb2Qf-iFtFC72iK or ENSB:QF9RZUlma6BFAbL